Transport, Outer Membrane Porin in Streptococcus parasanguinis ATCC 15912
Subsystem of KBase model GCF_000164675.2, a genome-scale metabolic model of Streptococcus parasanguinis ATCC 15912. It holds 3 reactions and 4 genes.
The model file names no subsystems; reactions are grouped by the subsystem or pathway that their identifiers have in BiGG, VMH, KEGG or MetaCyc, so a group may be only a fragment of its pathway.

reaction | equation | compartment | EC | gene rule | PMID
NMN permease | Nicotinamide ribonucleotide [extracellular space] ⇌ Nicotinamide ribonucleotide [cytosol] | several | - | pnuC | -
FE3t4 | fe3 [extracellular space] → fe3 [cytosol] | several | - | efeB and efeO | -
Potassium uptake | K+ [extracellular space] ⇌ K+ [cytosol] | several | 1.A.1.-.- | HMPREF0833_RS05940 | -

Genes: pnuC, efeB, efeO, HMPREF0833_RS05940